4-ethylphenol degradation (anaerobic) in an organism or community that the file does not name
Subsystem of C_symbiosum (DriesClose/Validation-PaRMMoSaHN), a genome-scale metabolic model of an organism or community that the file does not name. It holds 19 reactions and 3 genes.

- CoA + 3-Oxoadipyl-CoA -> Acetyl-CoA + Succinyl-CoA in the cytosol. Succinyl-CoA:acetyl-CoA C-acyltransferase (EC 2.3.1.9, 2.3.1.16), encoded by NOEMGP_10645 or NOEMGP_14215 or NOEMGP_15040. KEGG R00829; MetaNetX MNXR94967.
- Acetyl-CoA + Propionyl-CoA <-> CoA + 2-Methylacetoacetyl-CoA in the cytosol. acetyl-CoA:propanoyl-CoA 2-C-acetyltransferase (EC 2.3.1.9, 2.3.1.16), encoded by NOEMGP_10645 or NOEMGP_14215 or NOEMGP_15040. KEGG R00927; MetaNetX MNXR95195.
- Acetyl-CoA + Butyryl-CoA <-> CoA + 3-Oxohexanoyl-CoA in the cytosol. butanoyl-CoA:acetyl-CoA C-butanoyltransferase (EC 2.3.1.9, 2.3.1.16), encoded by NOEMGP_10645 or NOEMGP_14215 or NOEMGP_15040. KEGG R01177; MetaNetX MNXR95196.
- Acetyl-CoA + Octanoyl-CoA <-> CoA + 3-Oxodecanoyl-CoA in the cytosol. Octanoyl-CoA:acetyl-CoA C-acyltransferase (EC 2.3.1.9, 2.3.1.16), encoded by NOEMGP_10645 or NOEMGP_14215 or NOEMGP_15040. KEGG R03778; MetaNetX MNXR95198.
- Acetyl-CoA + Myristoyl-CoA <-> CoA + 3-Oxopalmitoyl-CoA in the cytosol. myristoyl-CoA:acetylCoA C-myristoyltransferase (EC 2.3.1.9, 2.3.1.16), encoded by NOEMGP_10645 or NOEMGP_14215 or NOEMGP_15040. KEGG R03991; MetaNetX MNXR95203.
- Acetyl-CoA + Decanoyl-CoA <-> CoA + 3-Oxododecanoyl-CoA in the cytosol. Decanoyl-CoA:acetyl-CoA C-acyltransferase (EC 2.3.1.9, 2.3.1.16), encoded by NOEMGP_10645 or NOEMGP_14215 or NOEMGP_15040. KEGG R04742; MetaNetX MNXR95200.
- Acetyl-CoA + Hexanoyl-CoA <-> CoA + 3-Oxooctanoyl-CoA in the cytosol. Hexanoyl-CoA:acetyl-CoA C-acyltransferase (EC 2.3.1.9, 2.3.1.16), encoded by NOEMGP_10645 or NOEMGP_14215 or NOEMGP_15040. KEGG R04747; MetaNetX MNXR109092.
- CoA + Benzoyl acetyl-CoA <-> H+ + Acetyl-CoA + Benzoyl-CoA in the cytosol. rxn03796 (EC 2.3.1.9, 2.3.1.16), encoded by NOEMGP_10645 or NOEMGP_14215 or NOEMGP_15040. KEGG R05506; MetaNetX MNXR109642.
- Acetyl-CoA + Acyl-CoA <-> CoA + 3-Oxoacyl-CoA in the cytosol. Acyl-CoA:acetyl-CoA C-acyltransferase (EC 2.3.1.9, 2.3.1.16), encoded by NOEMGP_10645 or NOEMGP_14215 or NOEMGP_15040. KEGG R00391; MetaNetX MNXR100928.
- Acetyl-CoA + Lauroyl-CoA <-> CoA + 3-Oxotetradecanoyl-CoA in the cytosol. Lauroyl-CoA:acetyl-CoA C-acyltransferase (EC 2.3.1.9, 2.3.1.16), encoded by NOEMGP_10645 or NOEMGP_14215 or NOEMGP_15040. KEGG R03858; MetaNetX MNXR95201.
- Acetyl-CoA + OPC6-CoA <-> CoA + 3-Oxo-OPC8-CoA in the cytosol. rxn07681 (EC 2.3.1.9, 2.3.1.16), encoded by NOEMGP_10645 or NOEMGP_14215 or NOEMGP_15040. KEGG R07891; MetaNetX MNXR111474.
- Acetyl-CoA + OPC4-CoA <-> CoA + 3-Oxo-OPC6-CoA in the cytosol. rxn07685 (EC 2.3.1.9, 2.3.1.16), encoded by NOEMGP_10645 or NOEMGP_14215 or NOEMGP_15040. KEGG R07895; MetaNetX MNXR111478.
- Acetyl-CoA + (+)-7-Isojasmonic acid CoA <-> CoA + 3-Oxo-OPC4-CoA in the cytosol. rxn07689 (EC 2.3.1.9, 2.3.1.16), encoded by NOEMGP_10645 or NOEMGP_14215 or NOEMGP_15040. KEGG R07899; MetaNetX MNXR111482.
- Acetyl-CoA + (4Z,7Z,10Z,13Z,16Z,19Z)-Docosahexaenoyl-CoA <-> CoA + (6Z,9Z,12Z,15Z,18Z,21Z)-3-Oxotetracosahexa-6,9,12,15,18,21-enoyl-CoA in the cytosol. rxn07727 (EC 2.3.1.9, 2.3.1.16), encoded by NOEMGP_10645 or NOEMGP_14215 or NOEMGP_15040. KEGG R07937; MetaNetX MNXR111520.
- Acetyl-CoA + (4Z,7Z,10Z,13Z,16Z)-Docosapentaenoyl-CoA <-> CoA + (6Z,9Z,12Z,15Z,18Z)-3-Oxotetracosapenta-6,9,12,15,18-enoyl-CoA in the cytosol. rxn07743 (EC 2.3.1.9, 2.3.1.16), encoded by NOEMGP_10645 or NOEMGP_14215 or NOEMGP_15040. KEGG R07953; MetaNetX MNXR111536.
- CoA + 7-Methyl-3-oxo-6-octenoyl-CoA <-> Acetyl-CoA + 5-Methylhex-4-enoyl-CoA in the cytosol. 7-methyl-3-oxo-6-octenoyl-CoA:acetyl-CoA C-acyltransferase (EC 2.3.1.9, 2.3.1.16), encoded by NOEMGP_10645 or NOEMGP_14215 or NOEMGP_15040. KEGG R08091; MetaNetX MNXR111670.
- CoA + 5-Methyl-3-oxo-4-hexenoyl-CoA <-> H+ + Acetyl-CoA + Dimethylacryloyl-CoA in the cytosol. 3-methylcrotonyl-CoA:acetyl-CoA C-acyltransferase (EC 2.3.1.9, 2.3.1.16), encoded by NOEMGP_10645 or NOEMGP_14215 or NOEMGP_15040. KEGG R08095; MetaNetX MNXR111674.
- CoA + 3alpha,7alpha-Dihydroxy-5beta-24-oxocholestanoyl-CoA -> Propionyl-CoA + Chenodeoxyglycocholoyl-CoA in the cytosol. acetyl-CoA C-acyltransferase, putative / 3-ketoacyl-CoA thiolase, putative (EC 2.3.1.9, 2.3.1.16), encoded by NOEMGP_10645 or NOEMGP_14215 or NOEMGP_15040.
- CoA + 3-Oxostearoyl-CoA -> H+ + Acetyl-CoA + Palmitoyl-CoA in the cytosol. 3-ketoacyl-CoA thiolase (EC 2.3.1.9, 2.3.1.16), encoded by NOEMGP_10645 or NOEMGP_14215 or NOEMGP_15040.